1408268.58 (emmamglass/Bacterial_Pathogens_GENRE_Database): Benzoate degradation
Organism: Corynebacterium ulcerans FRC58
3 reactions and 5 genes.
The model file names no subsystems; reactions are grouped by the subsystem or pathway that their identifiers have in BiGG, VMH, KEGG or MetaCyc, so a group may be only a fragment of its pathway.
Identifiers like scya:EJ357_45250 are KEGG genes, often of other species, which seem to stand in for this genome's matching genes.

1. 4-Carboxymethylbut-3-en-4-olide enol-lactonohydrolase, EC 3.1.1.24
   3-oxoadipate-enol-lactone + H2O <=> 3-Oxoadipate + H+  (cytosol)
   Genes: scya:EJ357_45250 or sro:Sros_5281

2. 2-Hydroxy-4-oxobutane-1,2,4-tricarboxylate 2,3-hydro-lyase, EC 4.2.1.83
   4-Carboxy-4-hydroxy-2-oxoadipate <=> 4-Oxalomesaconate + H2O  (cytosol)
   Genes: thc:TCCBUS3UF1_12920 or sxi:SXIM_52210

3. 3-hydroxypimeloyl-CoA:NAD+ oxidoreductase, EC 1.1.1.259
   3-Hydroxypimelyl-CoA + NAD <=> 3-Ketopimelyl-CoA + NADH + H+  (cytosol)
   Genes: cbw:RR42_s3042